L-lysine fermentation to acetate and butanoate in Nostoc punctiforme
Subsystem of Nostoc-punctiforme (paromita98/RECONSTRUCTION-OF-GENOME-SCALE-METABOLIC-MODEL), a genome-scale metabolic model of Nostoc punctiforme. It holds 5 reactions and 2 genes.

reaction | equation | compartment | EC | gene rule | PMID
acetyl-CoA:phosphate acetyltransferase | Phosphate + Acetyl-CoA <=> CoA + Acetylphosphate | cytosol | 2.3.1.8 | - | -
ATP:acetate phosphotransferase | ATP + Acetate <=> ADP + Acetylphosphate | cytosol | 2.7.2.1 | NC_010628_1_6039825_6041033 | -
Acetyl-CoA:acetyl-CoA C-acetyltransferase | 2 Acetyl-CoA <=> CoA + Acetoacetyl-CoA | cytosol | 2.3.1.16, 2.3.1.9 | - | -
Butyryl-CoA dehydrogenase (Etf complex) | 2 NADH + Crotonyl-CoA + 2 Oxidizedferredoxin => 2 NAD + Butyryl-CoA + 2 Reducedferredoxin | cytosol | 1.3.1.109 | NC_010628_1_4312055_4310946 | -
butanoyl-CoA:acetyl-CoA C-butanoyltransferase | Acetyl-CoA + Butyryl-CoA <=> CoA + 3-Oxohexanoyl-CoA | cytosol | 2.3.1.16 | - | -